Inositol phosphate metabolism in Latilactobacillus curvatus
Subsystem of Latilactobacillus_curvatus_ELA214059_testmultiplegenomes (TheMEMOLab/SalmonMicrobialGenomeAtlas_SMGA), a genome-scale metabolic model of Latilactobacillus curvatus. It holds 3 reactions and 1 gene.

reaction | equation | compartment | EC | gene rule | PMID
Myo-Inositol 1-Phosphatase | H2O + 1D-myo-inositol 1-phosphate(2-) → myo-inositol + phosphate | cytosol | 3.1.3.25 | Latilactobacillus_curvatus_ELA214059__testmultiplegenomes.RAST.CDS.929 | -
Myo-Inositol 3-Phosphatase | H2O + 1D-myo-inositol 3-phosphate(2-) → myo-inositol + phosphate | cytosol | 3.1.3.25 | Latilactobacillus_curvatus_ELA214059__testmultiplegenomes.RAST.CDS.929 | -
Myo-Inositol 4-Phosphatase | H2O + 1D-myo-inositol 4-phosphate(2-) → myo-inositol + phosphate | cytosol | 3.1.3.25 | Latilactobacillus_curvatus_ELA214059__testmultiplegenomes.RAST.CDS.929 | -